Methane metabolism in an organism or community that the file does not name
Subsystem of Automatically generated from KEGG database (sysbiomics/Limosilactobacillus_reuteri_KUB_AC5-GSMM), a genome-scale metabolic model of an organism or community that the file does not name. It holds 9 reactions and 9 genes.

- Orthophosphate + Acetyl-CoA ⇌ CoA + Acetyl phosphate in the system. acetyl-CoA:phosphate acetyltransferase (EC 2.3.1.8), encoded by LAR_0393. Included by getKEGGModelForOrganism (without HMMs)
- ATP + Acetate ⇌ ADP + Acetyl phosphate in the system. ATP:acetate phosphotransferase (EC 2.7.2.1, 2.7.2.15), encoded by LAR_0543 or LAR_1621. Included by getKEGGModelForOrganism (without HMMs)
- D-Fructose 1,6-bisphosphate ⇌ Glycerone phosphate + D-Glyceraldehyde 3-phosphate in the system. D-fructose-1,6-bisphosphate D-glyceraldehyde-3-phosphate-lyase (glycerone-phosphate-forming) (EC 4.1.2.13), encoded by LAR_0229. Included by getKEGGModelForOrganism (without HMMs)
- ATP + D-Glycerate ⇌ ADP + 2-Phospho-D-glycerate in the system. ATP:(R)-glycerate 2-phosphotransferase (EC 2.7.1.165), encoded by LAR_0601. Included by getKEGGModelForOrganism (without HMMs)
- 2-Phospho-D-glycerate ⇌ H2O + Phosphoenolpyruvate in the system. 2-phospho-D-glycerate hydro-lyase (phosphoenolpyruvate-forming) (EC 4.2.1.11), encoded by LAR_0384. Included by getKEGGModelForOrganism (without HMMs)
- 2-Phospho-D-glycerate ⇌ 3-Phospho-D-glycerate in the system. D-phosphoglycerate 2,3-phosphomutase (EC 5.4.2.11, 5.4.2.12), encoded by LAR_0140 or LAR_0279. Included by getKEGGModelForOrganism (without HMMs)
- Glutathione + Formaldehyde ⇌ S-(Hydroxymethyl)glutathione in the system. S-(hydroxymethyl)glutathione formaldehyde-lyase (glutathione-forming); (EC 4.4.1.22), no gene assigned. Included by getKEGGModelForOrganism (without HMMs). Spontaneous reaction
- H2O + Glycine + 5,10-Methylenetetrahydrofolate ⇌ L-Serine + Tetrahydrofolate in the system. 5,10-Methylenetetrahydrofolate:glycine hydroxymethyltransferase (EC 2.1.2.1), encoded by LAR_0445. Included by getKEGGModelForOrganism (without HMMs)
- L-Serine + 5,6,7,8-Tetrahydromethanopterin ⇌ H2O + Glycine + 5,10-Methylenetetrahydromethanopterin in the system. 5,10-methylenetetrahydromethanopterin:glycine hydroxymethyltransferase (EC 2.1.2.1), encoded by LAR_0445. Included by getKEGGModelForOrganism (without HMMs)

Genes: LAR_0393, LAR_0543, LAR_1621, LAR_0384, LAR_0445, LAR_0229, LAR_0140, LAR_0279, LAR_0601